Cardiolipin Biosynthesis CL(10:0/i-13:0/16:0/i-17:0) (PW182386)

Organism: Homo sapiens
Category: Metabolic

Summary
Cardiolipin (CL) is an important component of the inner mitochondrial membrane where it constitutes about 20% of the total lipid composition. It is essential for the optimal function of numerous enzymes that are involved in mitochondrial energy metabolism (Wikipedia). Cardiolipin biosynthesis occurs mainly in the mitochondria, but there also exists an alternative synthesis route for CDP-diacylglycerol that takes place in the endoplasmic reticulum. This second route may supplement this pathway. All membrane-localized enzymes are coloured dark green in the image. First, dihydroxyacetone phosphate (or glycerone phosphate) from glycolysis is used by the cytosolic enzyme glycerol-3-phosphate dehydrogenase [NAD(+)] to synthesize sn-glycerol 3-phosphate. Second, the mitochondrial outer membrane enzyme glycerol-3-phosphate acyltransferase esterifies an acyl-group to the sn-1 position of sn-glycerol 3-phosphate to form 1-acyl-sn-glycerol 3-phosphate (lysophosphatidic acid or LPA). Third, the enzyme 1-acyl-sn-glycerol-3-phosphate acyltransferase converts LPA into phosphatidic acid (PA or 1,2-diacyl-sn-glycerol 3-phosphate) by esterifying an acyl-group to the sn-2 position of the glycerol backbone. PA is then transferred to the inner mitochondrial membrane to continue cardiolipin synthesis. Fourth, magnesium-dependent phosphatidate cytidylyltransferase catalyzes the conversion of PA into CDP-diacylglycerol. Fifth, CDP-diacylglycerol--glycerol-3-phosphate 3-phosphatidyltransferase synthesizes phosphatidylglycerophosphate (PGP). Sixth, phosphatidylglycerophosphatase and protein-tyrosine phosphatase dephosphorylates PGP to form phosphatidylglycerol (PG). Last, cardiolipin synthase catalyzes the synthesis of cardiolipin by transferring a phosphatidyl group from a second CDP-diacylglycerol to PG. It requires a divalent metal cation cofactor.

Reactions among these elements
1. Dihydroxyacetone phosphate + NADH => Glycerol 3-phosphate + NAD; catalyst: Glycerol-3-phosphate dehydrogenase [NAD(+)], cytoplasmic (GPD1)
2. Decanoyl-CoA + Glycerol 3-phosphate => Coenzyme A + LysoPA(10:0/0:0); catalyst: Glycerol-3-phosphate acyltransferase (GPAM), glycerol-3-phosphate acyltransferase
3. LysoPA(10:0/0:0) + Isotridecanoyl-CoA => Coenzyme A + PA(10:0/i-13:0); catalyst: 1-Acyl-sn-glycerol-3-phosphate acyltransferase epsilon

Proteins
Glycerol-3-phosphate dehydrogenase [NAD(+)], cytoplasmic (GPD1, P21695); 1-Acyl-sn-glycerol-3-phosphate acyltransferase epsilon (AGPAT5, Q9NUQ2); Phosphatidate cytidylyltransferase 2 (CDS2, O95674); CDP-diacylglycerol--glycerol-3-phosphate 3-phosphatidyltransferase, mitochondrial (PGS1, Q32NB8); Phosphatidylglycerophosphatase and protein-tyrosine phosphatase 1 (PTPMT1, Q8WUK0); Cardiolipin synthase (CRLS1, Q9UJA2); Glycerol-3-phosphate acyltransferase

Genes in the diagram
GPAM

Metabolites
Coenzyme A; Cytidine monophosphate; Cytidine triphosphate; Decanoyl-CoA; Dihydroxyacetone phosphate; Glycerol 3-phosphate; Hydrogen Ion; Isotridecanoyl-CoA; LysoPA(10:0/0:0); NAD; NADH; PA(10:0/i-13:0); PG(16:0/16:0); Phosphate; Pyrophosphate; Water

References
PMID 16678169, PMID 21173190, PMID 22409430, PMID 16460752